One subsystem of LPL_RA8 (Devlin-Moyer/macaw), a genome-scale metabolic model of Lactiplantibacillus plantarum WCFS1: 5 reactions and 3 genes.

1. dCDP kinase, EC 2.7.4.6
   ATP + dCDP → ADP + dCTP  (system)
   Genes: lp_0242

2. dUDP kinase, EC 2.7.4.6
   ATP + dUDP → ADP + dUTP  (system)
   Genes: lp_0242

3. thymidylate synthase;dTMP synthase;5,10-methylenetetrahydrofolate:dUMP C-methyltransferase, EC 2.1.1.45
   dUMP + (-)CH2H4folate → DIHYDROFOLATE-GLU-N + dTMP  (system)
   Genes: lp_1870

4. thymidylate kinase;dTMP kinase, EC 2.7.4.12, 2.7.4.13, 2.7.4.9
   ATP + dTMP → ADP + dTDP  (system)
   Genes: lp_0703

5. dTDP kinase, EC 2.7.4.6
   ATP + dTDP → ADP + dTTP  (system)
   Genes: lp_0242

Genes: lp_0242, lp_0703, lp_1870

Subsystem: pyrimidine deoxyribonucleotides de novo biosynthesis I